Vitamin B6 metabolism in Anaplasma phagocytophilum str. Webster
Subsystem of 1359162.3 (emmamglass/PATHGENN), a genome-scale metabolic model of Anaplasma phagocytophilum str. Webster. It holds 8 reactions and 5 genes.
The model file names no subsystems; reactions are grouped by the subsystem or pathway that their identifiers have in BiGG, VMH, KEGG or MetaCyc, so a group may be only a fragment of its pathway.
Gene identifiers with a prefix, such as aph:APH_1008, appear to be sequence matches in KEGG and can belong to other species.

1. 1.4.3.5 (Plastidal)
   Pyridoxamine phosphate + H2O + O2 => NH3 + Pyridoxal phosphate + H2O2  (cytosol)
   Genes: aph:APH_1008

2. Pyridoxine:oxygen oxidoreductase (deaminating), EC 1.1.3.12, 1.4.3.5
   Pyridoxol + O2 => Pyridoxal + H2O2  (cytosol)
   Genes: aph:APH_1008

3. Pyridoxamine:oxygen oxidoreductase (deaminating), EC 1.4.3.5
   PM + H2O + O2 => NH3 + H2O2 + Pyridoxal  (cytosol)
   Genes: aph:APH_1008

4. NAD-dependent threonine 4-phosphate dehydrogenase, EC 1.1.1.262
   4-(Phosphonooxy)-threonine + NAD <=> 2-Amino-3-oxo-4-phosphonooxybutyrate + NADH + H+  (cytosol)
   Genes: rhj:HZY79_12550

5. rxn05116
   H+ + 2-Amino-3-oxo-4-phosphonooxybutyrate => CO2 + 3-Amino-2-oxopropyl phosphate  (cytosol)
   Genes: rhj:HZY79_12550

6. pyridoxine 5'-phosphate synthase, EC 2.6.99.2
   3-Amino-2-oxopropyl phosphate + 1-deoxy-D-xylulose5-phosphate => 2 H2O + Phosphate + H+ + Pyridoxine phosphate  (cytosol)
   Genes: dsf:UWK_02766 or aph:APH_0790

7. 1.4.3.5 (Plastidal)
   Pyridoxine phosphate + O2 => Pyridoxal phosphate + H2O2  (cytosol)
   Genes: aph:APH_1008

8. O-Phospho-4-hydroxy-L-threonine phospho-lyase (adding water), EC 4.2.3.1
   H2O + 4-(Phosphonooxy)-threonine => 4-Hydroxy-L-threonine + Phosphate  (cytosol)
   Genes: chyo:CHH_0674